Limonene and pinene degradation in Mycobacterium tuberculosis H37Rv
Subsystem of Path2Models BMID000000140663, a genome-scale metabolic model of Mycobacterium tuberculosis H37Rv. It holds 21 reactions and 61 genes.
The model assigns no subsystems; reactions are grouped by the KEGG pathway of their KEGG reaction, so a group may be only a fragment of its pathway. Arrows are two-way because the pipeline did not curate directions.

1. alpha-Pinene dehydrogenase, EC 1.14.-.-
   H2O + Myrtenol + an oxidized electron acceptor ⇌ AH2 + dioxygen + alpha-pinene  (intracellular)
   Genes: cyp138 or cyp135A1 or Rv0565c or cyp135B1 or cyp123 or cyp126 or cyp130 or cyp132 or cyp139 or cyp144 or cyp143 or cyp140 or cyp124 or cyp128 or cyp121 or cyp136 or cyp141 or cyp137

2. alpha-Pinene monooxygenase, EC 1.14.-.-
   H2O + pinocarveol ⇌ 2 H(+) + dioxygen + alpha-pinene + 2 e(-)  (intracellular)
   Genes: cyp138 or cyp135A1 or Rv0565c or cyp135B1 or cyp123 or cyp126 or cyp130 or cyp132 or cyp139 or cyp144 or cyp143 or cyp140 or cyp124 or cyp128 or cyp121 or cyp136 or cyp141 or cyp137

3. alpha-Pinene monooxygenase, EC 1.14.13.-
   H2O + alpha-pinene oxide + NAD(+) ⇌ H(+) + NADH(2-) + dioxygen + alpha-pinene  (intracellular)
   Genes: Rv0892

4. limonene 1,2-monooxygenase, EC 1.14.13.107
   H2O + (4R)-limonene 1beta,2beta-epoxide + NAD(+) ⇌ H(+) + NADH(2-) + dioxygen + (4R)-limonene  (intracellular)
   Genes: Rv3618

5. limonene,NADPH:oxygen oxidoreductase, EC 1.14.13.107
   H2O + (4R)-limonene 1beta,2beta-epoxide + NADP(+) ⇌ H(+) + dioxygen + NADPH + (4R)-limonene  (intracellular)
   Genes: Rv3618

6. (S)-limonene,NADH:oxygen oxidoreductase, EC 1.14.13.107
   H2O + a (4S)-1,2-epoxymenth-8-ene + NAD(+) ⇌ H(+) + NADH(2-) + dioxygen + (4S)-limonene  (intracellular)
   Genes: Rv3618

7. (S)-limonene,NADPH:oxygen oxidoreductase, EC 1.14.13.107
   H2O + NADP(+) + a (4S)-1,2-epoxymenth-8-ene ⇌ H(+) + dioxygen + NADPH + (4S)-limonene  (intracellular)
   Genes: Rv3618

8. Aldehyde:NAD+ oxidoreductase, EC 1.2.1.3
   H2O + perillyl aldehyde + NAD(+) ⇌ 2 H(+) + NADH(2-) + perillate  (intracellular)
   Genes: Rv0147 or Rv0458 or aldA or aldC

9. cis-2-Methyl-5-isopropylhexa-2,5-dienal dehydrogenase, EC 1.2.1.-
   H2O + (2Z)-5-isopropyl-2-methylhexa-2,5-dienal + NAD(+) ⇌ H(+) + H(+) + NADH(2-) + cis-2-Methyl-5-isopropylhexa-2,5-dienoic acid  (intracellular)
   Genes: Rv0223c or acrA1

10. cis-2-Methyl-5-isopropylhexa-2,5-dienoate-CoA ligase, EC 6.2.1.-
   cis-2-Methyl-5-isopropylhexa-2,5-dienoyl-CoA + diphosphate(3-) + AMP ⇌ CoA + ATP + cis-2-Methyl-5-isopropylhexa-2,5-dienoic acid  (intracellular)
   Genes: Rv0852 or Rv1549 or fadD11 or fadD18

11. perillic acid:CoA ligase (ADP-forming), EC 6.2.1.-
   H2O + ADP + phosphate + Perillyl-CoA ⇌ CoA + perillate + ATP  (intracellular)
   Genes: Rv0852 or Rv1549 or fadD11 or fadD18

12. perillic acid:CoA ligase (AMP-forming), EC 6.2.1.-
   diphosphate(3-) + AMP + H2O + Perillyl-CoA ⇌ CoA + perillate + ATP  (intracellular)
   Genes: Rv0852 or Rv1549 or fadD11 or fadD18

13. limonene-1,2-epoxide hydrolase, EC 3.3.2.8
   H2O + (4R)-limonene 1beta,2beta-epoxide ⇌ (1S,2S,4R)-limonene-1,2-diol  (intracellular)
   Genes: ephG

14. trans-2-Methyl-5-isopropylhexa-2,5-dienoyl-CoA hydro-lyase, EC 4.2.1.17
   3-Hydroxy-2,6-dimethyl-5-methylene-heptanoyl-CoA ⇌ trans-2-Methyl-5-isopropylhexa-2,5-dienoyl-CoA + H2O  (intracellular)
   Genes: echA1 or echA2 or echA3 or echA4 or echA5 or fadB or echA6 or echA7 or echA8 or echA9 or echA11 or echA10 or echA12 or echA13 or echA14 or echA15 or echA16 or echA17 or echA18 or Rv3374 or echA19 or echA20 or echA21

15. trans-2-Methyl-5-isopropylhexa-2,5-dienoate-CoA ligase, EC 6.2.1.-
   diphosphate(3-) + trans-2-Methyl-5-isopropylhexa-2,5-dienoyl-CoA + AMP ⇌ CoA + ATP + trans-2-Methyl-5-isopropylhexa-2,5-dienoic acid  (intracellular)
   Genes: Rv0852 or Rv1549 or fadD11 or fadD18

16. cis-2-Methyl-5-isopropylhexa-2,5-dienoyl-CoA hydro-lyase, EC 4.2.1.17
   3-Hydroxy-2,6-dimethyl-5-methylene-heptanoyl-CoA ⇌ cis-2-Methyl-5-isopropylhexa-2,5-dienoyl-CoA + H2O  (intracellular)
   Genes: echA1 or echA2 or echA3 or echA4 or echA5 or fadB or echA6 or echA7 or echA8 or echA9 or echA11 or echA10 or echA12 or echA13 or echA14 or echA15 or echA16 or echA17 or echA18 or Rv3374 or echA19 or echA20 or echA21

17. 2,6-Dimethyl-5-methylene-3-oxo-heptanoyl-CoA C-acetyltransferase, EC 2.3.1.-
   CoA + 2,6-Dimethyl-5-methylene-3-oxo-heptanoyl-CoA ⇌ propionyl-CoA(4-) + 3-Isopropylbut-3-enoyl-CoA  (intracellular)
   Genes: Rv0111 or Rv0133 or Rv0228 or Rv0517 or Rv1254 or Rv3034c or Rv3216

18. R06397, EC 6.2.1.-
   (3S)-3-isopropenyl-6-oxoheptanoate ⇌ (3S)-3-Isopropenyl-6-oxoheptanoyl-CoA  (intracellular)
   Genes: Rv0852 or Rv1549 or fadD11 or fadD18

19. (3R)-3-isopropenyl-6-oxoheptanoate:CoA ligase (ADP-forming), EC 6.2.1.-
   H2O + ADP + phosphate + (3R)-3-Isopropenyl-6-oxoheptanoyl-CoA ⇌ CoA + ATP + (3R)-3-isopropenyl-6-oxoheptanoate  (intracellular)
   Genes: Rv0852 or Rv1549 or fadD11 or fadD18

20. (3R)-3-isopropenyl-6-oxoheptanoate:CoA ligase (AMP-forming), EC 6.2.1.-
   diphosphate(3-) + AMP + H2O + (3R)-3-Isopropenyl-6-oxoheptanoyl-CoA ⇌ CoA + ATP + (3R)-3-isopropenyl-6-oxoheptanoate  (intracellular)
   Genes: Rv0852 or Rv1549 or fadD11 or fadD18

21. limonene-1,2-epoxide hydrolase, EC 3.3.2.8
   H2O + a (4S)-1,2-epoxymenth-8-ene ⇌ (1R,2R,4S)-limonene-1,2-diol  (intracellular)
   Genes: ephG

Genes: cyp138, cyp135A1, Rv0565c, cyp135B1, cyp123, cyp126, cyp130, cyp132, cyp139, cyp144, cyp143, cyp140, cyp124, cyp128, cyp121, cyp136, cyp141, cyp137, Rv0892, Rv3618, ephG, Rv0147, Rv0458, aldA, aldC, Rv0852, Rv1549, fadD11, fadD18, Rv0223c, acrA1, echA1, echA2, echA3, echA4, echA5, fadB, echA6, echA7, echA8, echA9, echA11, echA10, echA12, echA13, echA14, echA15, echA16, echA17, echA18, Rv3374, echA19, echA20, echA21, Rv0111, Rv0133, Rv0228, Rv0517, Rv1254, Rv3034c, Rv3216